# Cardiolipin Biosynthesis CL(14:1(9Z)/16:0/16:1(9Z)/24:0) (PW011035)

Organism: Saccharomyces cerevisiae S288C
Source: YMDB

## Proteins
Probable 1-acyl-sn-glycerol-3-phosphate acyltransferase (SLC1, YDL052C, P33333); Glycerol-3-phosphate O-acyltransferase 1 (GPT1, YBL011W, P32784); Glycerol-3-phosphate O-acyltransferase 2 (GPT2, YKR067W, P36148); Lysophospholipid acyltransferase (ALE1, YOR175C, Q08548); CDP-diacylglycerol--glycerol-3-phosphate 3-phosphatidyltransferase (PGS1, YCL004W, P25578); Phosphatidate cytidylyltransferase (CDS1, YBR029C, P38221); Cardiolipin synthase (CRD1, YDL142C, Q07560); Lipase 5 (TGL5, YOR081C, Q12043); Lipase 4 (TGL4, YKR089C, P36165); Phosphatidylglycerophosphatase GEP4, mitochondrial (GEP4, YHR100C, P38812); Taz1p (N1NWI7); Cld1p (N1P9W4); Mitochondrial distribution and morphology protein 35 (MDM35, YKL053C-A, O60200); Mitochondrial distribution and morphology protein 10 (MDM10, YAL010C, P18409); Maintenance of mitochondrial morphology protein 1 (MMM1, YLL006W, P41800); Mitochondrial distribution and morphology protein 34 (MDM34, YGL219C, P53083); Phosphatidate cytidylyltransferase, mitochondrial (TAM41, YGR046W, P53230); Protein UPS1, mitochondrial (UPS1, YLR193C, Q05776); Lysophosphatidic acid:oleoyl-CoA acyltransferase 1 (LOA1, YPR139C, Q06508); Mitochondrial distribution and morphology protein 12 (MDM12, YOL009C, Q92328)

## Metabolites
Coenzyme A; Glycerol 3-phosphate; Pyrophosphate; LPA(16:0/0:0); Cytidine triphosphate; Palmityl-CoA; Dihydroxyacetone phosphate; Cytidine monophosphate; NADPH; NADP; hexadec-2-enoyl-CoA; palmitoyl-CoA; hydron; water; phosphate; PA(14:1(9Z)/16:0); PA(16:0/16:1(9Z)); CL(14:1(9Z)/16:0/16:1(9Z)/24:0); 1-MLCL(0:0/14:1(9Z)/16:0/16:1(9Z)); 2-MLCL(14:1(9Z)/16:0/16:1(9Z)/0:0); CDP-DG(14:1(9Z)/16:0); CDP-DG(16:1(9Z)/24:0); PGP(14:1(9Z)/16:0); PG(14:1(9Z)/16:0); Glycerone phosphate

## Reactions of these enzymes among the pathway's metabolites
1. PA(14:1(9Z)/16:0) + Hydrogen Ion + Cytidine triphosphate => Pyrophosphate + CDP-DG(14:1(9Z)/16:0); enzyme: Phosphatidate cytidylyltransferase (CDS1), Phosphatidate cytidylyltransferase, mitochondrial (TAM41)
2. CDP-DG(14:1(9Z)/16:0) + Glycerol 3-phosphate => PGP(14:1(9Z)/16:0) + Hydrogen Ion + Cytidine monophosphate; enzyme: CDP-diacylglycerol--glycerol-3-phosphate 3-phosphatidyltransferase (PGS1)
3. PGP(14:1(9Z)/16:0) + Water => Phosphate + PG(14:1(9Z)/16:0); enzyme: Phosphatidylglycerophosphatase GEP4, mitochondrial (GEP4)
4. PG(14:1(9Z)/16:0) + CDP-DG(16:1(9Z)/24:0) => Cytidine monophosphate + Hydrogen Ion + CL(14:1(9Z)/16:0/16:1(9Z)/24:0); enzyme: Cardiolipin synthase (CRD1)
5. CL(14:1(9Z)/16:0/16:1(9Z)/24:0) => 1-MLCL(0:0/14:1(9Z)/16:0/16:1(9Z)); enzyme: Cld1p (N1P9W4)
6. 2-MLCL(14:1(9Z)/16:0/16:1(9Z)/0:0) => CL(14:1(9Z)/16:0/16:1(9Z)/24:0); enzyme: Taz1p (N1NWI7)